Beta-alanine metabolism in Pseudomonas putida TRO1
Subsystem of AGORA2 Pseudomonas putida TRO1, a genome-scale metabolic model of Pseudomonas putida TRO1, version 2.01. It holds 5 reactions and 15 genes.
Reactions are grouped by the subsystem they have in other AGORA2 strains.

1. Aminobutyraldehyde Dehydrogenase (ABUTD), EC 1.2.1.-, 1.2.1.19, 1.2.1.3
   4-Aminobutanal + Water + Nicotinamide adenine dinucleotide -> 4-Aminobutanoate + 2 proton + Nicotinamide adenine dinucleotide - reduced  (cytoplasm)
   Genes: C206_RS01815 or C206_RS09510 or C206_RS05605 or C206_RS07300 or C206_RS07835 or C206_RS05395 or C206_RS17480 or C206_RS23120 or C206_RS27380 or C206_RS17155 or C206_RS07610

2. 4-Aminobutyraldehyde:nad[c]+ oxidoreductase (ABUTR), EC 1.2.1.3
   4-Aminobutanal + Water + Nicotinamide adenine dinucleotide phosphate <-> 4-Aminobutanoate + 2 proton + Nicotinamide adenine dinucleotide phosphate - reduced  (cytoplasm)
   Genes: C206_RS05395 or C206_RS07300 or C206_RS07835 or C206_RS01815 or C206_RS05605 or C206_RS09510 or C206_RS17155 or C206_RS27380 or C206_RS23120 or C206_RS17480

3. Aspartate 1-Decarboxylase (ASP1DC), EC 4.1.1.11, 4.1.1.15
   L-aspartate + proton -> beta-alanine + Carbon dioxide  (cytoplasm)

4. B-alanine-pyruvate aminotransferase (APATr), EC 2.6.1.18
   beta-alanine + Pyruvate <-> L-alanine + 3-oxopropanoate  (cytoplasm)
   Genes: C206_RS07295 or C206_RS11495 or C206_RS20175 or C206_RS22865

5. Beta-Aminopropion Aldehyde:NAD+ Oxidoreductase (BAMPPALDOX)
   beta-Aminopropion aldehyde + Water + Nicotinamide adenine dinucleotide -> beta-alanine + 2 proton + Nicotinamide adenine dinucleotide - reduced  (cytoplasm)
   Genes: C206_RS07300 or C206_RS07835 or C206_RS01815 or C206_RS09510 or C206_RS05605 or C206_RS05395 or C206_RS17480 or C206_RS17155 or C206_RS27380 or C206_RS23120